Model Exported from COBRA Toolbox (emilpaulitz/PCM), a genome-scale metabolic model of an organism or community that the file does not name: subsystems with one or two reactions (part 1 of 2)

MetaCyc:UMP biosynthesis I
- H2O, water + 2 Adenosine 5-triphosphate + Glutamine + Bicarbonate + 3.20553 prot_G00402 + 1.25706 prot_G00697 -> 2 Adenosine 5-diphosphate + Orthophosphate + Glutamate + 2 H+, proton + Carbamoyl phosphate in the chloroplast. CBP synthase (EC 6.3.5.5), encoded by ATShahdara_1G36660 and ATShahdara_3G36900.

UMP synthesis
- H2O, water + 2 Adenosine 5-triphosphate + Glutamine + Bicarbonate + 3.20553 prot_G00402 + 1.25706 prot_G00697 -> 2 Adenosine 5-diphosphate + Orthophosphate + Glutamate + 2 H+, proton + Carbamoyl phosphate in the chloroplast. CBP synthase (EC 6.3.5.5), encoded by ATShahdara_1G36660 and ATShahdara_3G36900.

CDP-diacylglycerol synthesis, chloroplast
- H+, proton [chloroplast] + Cytidine triphosphate [chloroplast] + [GP1001] PA(18:1(9Z)/16:0), prokaryotic [chloroplastMembrane] + 1.09264 prot_G00556 [chloroplast] -> Diphosphate, Pyrophosphate [chloroplast] + [GP1301] CDP-DG(18:1(9Z)/16:0), prokaryotic [chloroplastMembrane]. CDP-diacylglycerol synthase (EC 2.7.7.41), encoded by ATShahdara_2G43150.
- H+, proton [chloroplast] + Cytidine triphosphate [chloroplast] + [GP1001] PA(18:1(9Z)/16:0), prokaryotic [chloroplastMembrane] + 1.12217 prot_G00675 [chloroplast] -> Diphosphate, Pyrophosphate [chloroplast] + [GP1301] CDP-DG(18:1(9Z)/16:0), prokaryotic [chloroplastMembrane]. CDP-diacylglycerol synthase (EC 2.7.7.41), encoded by ATShahdara_3G56020.

MetaCyc:geranyl diphosphate biosynthesis
- [PR0101] Isopentenyl_diphosphate + Dimethylallyl_diphosphate + 0.447731 prot_standard -> Diphosphate, Pyrophosphate + Geranyl_diphosphate in the chloroplast. dimethylallyltranstransferase_d0 (EC 2.5.1.1), no gene assigned.

THF recycling
- Adenosine 5-triphosphate + Formate + 5,6,7,8-Tetrahydrofolate + 0.447731 prot_standard -> Adenosine 5-diphosphate + Orthophosphate + 10-Formyltetrahydrofolate in the chloroplast. For-THF ligase (EC 6.3.4.3), no gene assigned.

lysophosphatidic acid synthesis, chloroplast
- sn-Glycerol 3-phosphate [chloroplast] + [FA0706] 16:0-acp [Hexadecanoyl-[acyl-carrier-protein]] [chloroplast] + 106.364 prot_G00318 [chloroplast] -> holo-[acyl-carrier-protein] [chloroplast] + [GP1005] LPA(16:0/0:0) [chloroplastMembrane]. glycerol 3-phosphate acyltransferase (EC 2.3.1.15), encoded by ATShahdara_1G38720.
- sn-Glycerol 3-phosphate [chloroplast] + [FA0706] 18:1(9Z)-acp [Oleoyl-(acyl-carrier-protein)] [chloroplast] + 106.364 prot_G00318 [chloroplast] -> holo-[acyl-carrier-protein] [chloroplast] + [GP1005] LPA(18:1(9Z)/0:0), prokaryotic [chloroplastMembrane]. glycerol 3-phosphate acyltransferase (EC 2.3.1.15), encoded by ATShahdara_1G38720.

MetaCyc:L-glutamine biosynthesis I
- Adenosine 5-triphosphate + Glutamate + Ammonia + 1.55063 prot_G01555 -> Adenosine 5-diphosphate + Orthophosphate + Glutamine + H+, proton in the chloroplast. Gln synthetase (EC 6.3.1.2), encoded by ATShahdara_5G35900.

MetaCyc:ammonia assimilation cycle I
- Adenosine 5-triphosphate + Glutamate + Ammonia + 1.55063 prot_G01555 -> Adenosine 5-diphosphate + Orthophosphate + Glutamine + H+, proton in the chloroplast. Gln synthetase (EC 6.3.1.2), encoded by ATShahdara_5G35900.
- Nicotinamide adenine dinucleotide - reduced + alpha-Ketoglutarate, 2-Oxoglutarate + Glutamine + H+, proton + 0.80169 prot_G01382 -> 2 Glutamate + Nicotinamide adenine dinucleotide in the chloroplast. L-glutamate:NAD+ oxidoreductase (transaminating) (EC 1.4.1.14), encoded by ATShahdara_5G52290.

glutamine synthesis
- Adenosine 5-triphosphate + Glutamate + Ammonia + 1.55063 prot_G01555 -> Adenosine 5-diphosphate + Orthophosphate + Glutamine + H+, proton in the chloroplast. Gln synthetase (EC 6.3.1.2), encoded by ATShahdara_5G35900.

lipid remodeling, heat shock stress
- H2O, water [chloroplast] + [GL0501] MGDG(18:2(9Z,12Z)_18:3(9Z,12Z,15Z)) [chloroplastMembrane] + 0.447731 prot_standard [chloroplast] -> H+, proton [chloroplast] + [FA0101] FA 18:3(9Z,12Z,15Z) [chloroplastMembrane] + [GL0401] MGMG(0:0/18:2(9Z,12Z)) [chloroplast]. heat Inducible Lipase (EC 3.1.1.-), no gene assigned.

phosphatidic acid synthesis, chloroplast
- [FA0706] 16:0-acp [Hexadecanoyl-[acyl-carrier-protein]] [chloroplast] + [GP1005] LPA(16:0/0:0) [chloroplastMembrane] + 0.443967 prot_G01191 [chloroplast] -> holo-[acyl-carrier-protein] [chloroplast] + [GP1001] PA(16:0/16:0) [chloroplastMembrane]. 1-acyl-sn-glycerol-3-phosphate acyltransferase (EC 2.3.1.n4), encoded by ATShahdara_4G37530.
- [FA0706] 16:0-acp [Hexadecanoyl-[acyl-carrier-protein]] [chloroplast] + [GP1005] LPA(18:1(9Z)/0:0), prokaryotic [chloroplastMembrane] + 0.443967 prot_G01191 [chloroplast] -> holo-[acyl-carrier-protein] [chloroplast] + [GP1001] PA(18:1(9Z)/16:0), prokaryotic [chloroplastMembrane]. 1-acyl-sn-glycerol-3-phosphate acyltransferase (EC 2.3.1.n4), encoded by ATShahdara_4G37530.

MetaCyc:NADP biosynthesis
- Adenosine 5-triphosphate + Nicotinamide adenine dinucleotide + 0.0650221 prot_G00379 -> Nicotinamide adenine dinucleotide phosphate + Adenosine 5-diphosphate + H+, proton in the chloroplast. NAD kinase (EC 2.7.1.23), encoded by ATShahdara_1G29990.

NADP synthesis
- Adenosine 5-triphosphate + Nicotinamide adenine dinucleotide + 0.0650221 prot_G00379 -> Nicotinamide adenine dinucleotide phosphate + Adenosine 5-diphosphate + H+, proton in the chloroplast. NAD kinase (EC 2.7.1.23), encoded by ATShahdara_1G29990.

MetaCyc:nitrate reduction II (assimilatory)
- 8 H+, proton + 6 Reduced ferredoxin + Nitrite + 0.0763347 prot_G00552 -> 2 H2O, water + 6 Oxidized ferredoxin + Ammonia in the chloroplast. Fd-NO2 reductase (EC 1.7.7.1), encoded by ATShahdara_2G15710.

nitrate assimilation
- 8 H+, proton + 6 Reduced ferredoxin + Nitrite + 0.0763347 prot_G00552 -> 2 H2O, water + 6 Oxidized ferredoxin + Ammonia in the chloroplast. Fd-NO2 reductase (EC 1.7.7.1), encoded by ATShahdara_2G15710.

phosphatidylglycerophosphate synthesis, chloroplast
- sn-Glycerol 3-phosphate [chloroplast] + [GP1301] CDP-DG(18:1(9Z)/16:0), prokaryotic [chloroplastMembrane] + 0.101534 prot_G00647 [chloroplast] -> H+, proton [chloroplast] + Cytidine 5-monophosphate [chloroplast] + [GP0501] PGP(18:1(9Z)/16:0), prokaryotic [chloroplastMembrane]. phosphatidylglycerol-phosphate synthase (EC 2.7.8.5), encoded by ATShahdara_2G37320.

NAD synthesis
- glycerone phosphate + iminoaspartate + 22.9153 prot_G01413 -> 2 H2O, water + Orthophosphate + H+, proton + quinolinate in the chloroplast. Quinolinate synthase (EC 2.5.1.72), encoded by ATShahdara_5G49200.
- 2 H+, proton + quinolinate + 5-Phosphoribosyl 1-pyrophosphate + 0.447731 prot_standard -> Diphosphate, Pyrophosphate + CO2, carbon dioxide + Nicotinic acid ribonucleotide in the chloroplast. quinolinic acid phosphoribosyltransferase (EC 2.4.2.19), no gene assigned.

Ascorbate and aldarate metabolism
- O2, oxygen + 2 Ascorbate + 0.447731 prot_standard -> 2 H2O, water + 2 Dehydroascorbate in the chloroplast. L-ascorbate:oxygen oxidoreductase (EC 1.10.3.3), no gene assigned. Imported from aragem model, gpr from Uniprot
- 2 Glutathione + Dehydroascorbate + 7.93404e-05 prot_Q8LE52 -> Ascorbate + Glutathione disulfide in the chloroplast. glutathione:dehydroascorbate oxidoreductase (EC 1.8.5.1), encoded by At5g16710. Imported from aragem model, gpr from Uniprot

MetaCyc:L-glutamate biosynthesis IV
- Nicotinamide adenine dinucleotide - reduced + alpha-Ketoglutarate, 2-Oxoglutarate + Glutamine + H+, proton + 0.80169 prot_G01382 -> 2 Glutamate + Nicotinamide adenine dinucleotide in the chloroplast. L-glutamate:NAD+ oxidoreductase (transaminating) (EC 1.4.1.14), encoded by ATShahdara_5G52290.

MetaCyc:glutathione-peroxide redox reactions
- Nicotinamide adenine dinucleotide phosphate - reduced + H+, proton + Glutathione disulfide + 0.28052 prot_G00902 -> Nicotinamide adenine dinucleotide phosphate + 2 Glutathione in the chloroplast. glutathione:NADP+ oxidoreductase (EC 1.8.1.7), encoded by ATShahdara_3G50370.
- Hydrogen peroxide + 2 Glutathione + 0.0106857 prot_Q9SZ54 -> 2 H2O, water + Glutathione disulfide in the chloroplast. glutathione:hydrogen-peroxide oxidoreductase (EC 1.11.1.9), encoded by At4g31870. Imported from aragem model, gpr from Uniprot

MetaCyc:NADH repair (eukaryotes)
- Adenosine 5-triphosphate + (6S)-6beta-Hydroxy-1,4,5,6-tetrahydronicotinamide-adenine dinucleotide + 41.9541 prot_Q94AF2 -> Nicotinamide adenine dinucleotide - reduced + Adenosine 5-diphosphate + Orthophosphate + 3 H+, proton in the chloroplast. (6S)-6beta-hydroxy-1,4,5,6-tetrahydronicotinamide-adenine dinucleotide hydro-lyase (ATP-hydrolysing, NADH-forming) (EC 4.2.1.93), encoded by At5g19150. Evidence and GPR from Uniprot or BRENDA

MetaCyc:urea degradation II
- H2O, water + 2 H+, proton + Urea + 0.447731 prot_standard -> CO2, carbon dioxide + 2 Ammonia in the chloroplast. urea amidohydrolase (EC 3.5.1.5), no gene assigned. Evidence and GPR from Uniprot or BRENDA

MetaCyc:L-methionine degradation I (to L-homocysteine)
- H2O, water + Adenosine 5-triphosphate + L-Methionine + 0.447731 prot_standard -> Orthophosphate + Diphosphate, Pyrophosphate + S-Adenosylmethionine in the chloroplast. ATP:L-methionine S-adenosyltransferase (EC 2.5.1.6), no gene assigned. Evidence and GPR from Uniprot or BRENDA
- H2O, water + Adenosylhomocysteine + 0.447731 prot_standard -> Adenosine + Homocysteine in the chloroplast. S-adenosyl-L-homocysteine hydrolase (EC 3.13.2.1), no gene assigned. Evidence and GPR from Uniprot or BRENDA

MetaCyc:S-adenosyl-L-methionine biosynthesis
- H2O, water + Adenosine 5-triphosphate + L-Methionine + 0.447731 prot_standard -> Orthophosphate + Diphosphate, Pyrophosphate + S-Adenosylmethionine in the chloroplast. ATP:L-methionine S-adenosyltransferase (EC 2.5.1.6), no gene assigned. Evidence and GPR from Uniprot or BRENDA

MetaCyc:ethene biosynthesis I (plants)
- H2O, water + Adenosine 5-triphosphate + L-Methionine + 0.447731 prot_standard -> Orthophosphate + Diphosphate, Pyrophosphate + S-Adenosylmethionine in the chloroplast. ATP:L-methionine S-adenosyltransferase (EC 2.5.1.6), no gene assigned. Evidence and GPR from Uniprot or BRENDA

MetaCyc:adenine and adenosine salvage VI
- Adenosine 5-triphosphate + Adenosine + 0.447731 prot_standard -> Adenosine 5-monophosphate + Adenosine 5-diphosphate + H+, proton in the chloroplast. ATP:adenosine 5'-phosphotransferase (EC 2.7.1.20), no gene assigned. Evidence and GPR from Uniprot or BRENDA

MetaCyc:adenine and adenosine salvage II
- Adenosine 5-monophosphate + Diphosphate, Pyrophosphate + 0.0271564 prot_P31166 -> Adenine + 5-Phosphoribosyl 1-pyrophosphate in the chloroplast. AMP:diphosphate phospho-D-ribosyltransferase (EC 2.4.2.7), encoded by At1g27450.
- Adenine + 5-Phosphoribosyl 1-pyrophosphate + 0.785876 prot_P31166 -> Adenosine 5-monophosphate + Diphosphate, Pyrophosphate in the chloroplast. AMP:diphosphate phospho-D-ribosyltransferase (reversible) (EC 2.4.2.7), encoded by At1g27450.

MetaCyc:glycine degradation
- Serine + 0.00838433 prot_G00912 -> Pyruvate + Ammonia in the chloroplast. L-serine ammonia-lyase (EC 4.3.1.19, 4.3.1.17), encoded by ATShahdara_3G23790.

Benzoate degradation
- Acetaldehyde + Coenzyme A + Nicotinamide adenine dinucleotide + 0.447731 prot_standard -> Nicotinamide adenine dinucleotide - reduced + [FA0705] CoA 2:0 [Acetyl coenzyme A] + H+, proton in the chloroplast. acetaldehyde:NAD+ oxidoreductase (CoA-acetylating) (EC 1.2.1.10), no gene assigned. Imported from aragem model, gpr from Uniprot
- Nicotinamide adenine dinucleotide - reduced + [FA0705] CoA 2:0 [Acetyl coenzyme A] + H+, proton + 0.447731 prot_standard -> Acetaldehyde + Coenzyme A + Nicotinamide adenine dinucleotide in the chloroplast. acetaldehyde:NAD+ oxidoreductase (CoA-acetylating) (reversible) (EC 1.2.1.10), no gene assigned. Imported from aragem model, gpr from Uniprot

Degradation of aromatic compounds
- Acetaldehyde + Coenzyme A + Nicotinamide adenine dinucleotide + 0.447731 prot_standard -> Nicotinamide adenine dinucleotide - reduced + [FA0705] CoA 2:0 [Acetyl coenzyme A] + H+, proton in the chloroplast. acetaldehyde:NAD+ oxidoreductase (CoA-acetylating) (EC 1.2.1.10), no gene assigned. Imported from aragem model, gpr from Uniprot
- Nicotinamide adenine dinucleotide - reduced + [FA0705] CoA 2:0 [Acetyl coenzyme A] + H+, proton + 0.447731 prot_standard -> Acetaldehyde + Coenzyme A + Nicotinamide adenine dinucleotide in the chloroplast. acetaldehyde:NAD+ oxidoreductase (CoA-acetylating) (reversible) (EC 1.2.1.10), no gene assigned. Imported from aragem model, gpr from Uniprot

Dioxin degradation
- Acetaldehyde + Coenzyme A + Nicotinamide adenine dinucleotide + 0.447731 prot_standard -> Nicotinamide adenine dinucleotide - reduced + [FA0705] CoA 2:0 [Acetyl coenzyme A] + H+, proton in the chloroplast. acetaldehyde:NAD+ oxidoreductase (CoA-acetylating) (EC 1.2.1.10), no gene assigned. Imported from aragem model, gpr from Uniprot
- Nicotinamide adenine dinucleotide - reduced + [FA0705] CoA 2:0 [Acetyl coenzyme A] + H+, proton + 0.447731 prot_standard -> Acetaldehyde + Coenzyme A + Nicotinamide adenine dinucleotide in the chloroplast. acetaldehyde:NAD+ oxidoreductase (CoA-acetylating) (reversible) (EC 1.2.1.10), no gene assigned. Imported from aragem model, gpr from Uniprot

Xylene degradation
- Acetaldehyde + Coenzyme A + Nicotinamide adenine dinucleotide + 0.447731 prot_standard -> Nicotinamide adenine dinucleotide - reduced + [FA0705] CoA 2:0 [Acetyl coenzyme A] + H+, proton in the chloroplast. acetaldehyde:NAD+ oxidoreductase (CoA-acetylating) (EC 1.2.1.10), no gene assigned. Imported from aragem model, gpr from Uniprot
- Nicotinamide adenine dinucleotide - reduced + [FA0705] CoA 2:0 [Acetyl coenzyme A] + H+, proton + 0.447731 prot_standard -> Acetaldehyde + Coenzyme A + Nicotinamide adenine dinucleotide in the chloroplast. acetaldehyde:NAD+ oxidoreductase (CoA-acetylating) (reversible) (EC 1.2.1.10), no gene assigned. Imported from aragem model, gpr from Uniprot

Propanoate metabolism
- H+, proton + [FA0705] CoA 3:1;O2 [Malonyl-Coenzyme A] + 0.447731 prot_standard -> [FA0705] CoA 2:0 [Acetyl coenzyme A] + CO2, carbon dioxide in the chloroplast. malonyl-CoA carboxy-lyase (acetyl-CoA-forming) (EC 4.1.1.9), no gene assigned. Evidence and GPR from Uniprot or BRENDA

MetaCyc:L-alanine degradation II (to D-lactate)
- H2O, water + Glutamate + Nicotinamide adenine dinucleotide + 0.414779 prot_Q9LV03 -> Nicotinamide adenine dinucleotide - reduced + alpha-Ketoglutarate, 2-Oxoglutarate + H+, proton + Ammonia in the chloroplast. L-glutamate:NAD+ oxidoreductase (deaminating) (EC 1.4.1.14, 1.4.1.2, 1.4.1.3), encoded by At5g53460. Imported from aragem model, gpr from Uniprot
- Nicotinamide adenine dinucleotide - reduced + alpha-Ketoglutarate, 2-Oxoglutarate + H+, proton + Ammonia + 0.168154 prot_Q9LV03 -> H2O, water + Glutamate + Nicotinamide adenine dinucleotide in the chloroplast. L-glutamate:NAD+ oxidoreductase (deaminating) (reversible) (EC 1.4.1.14, 1.4.1.2, 1.4.1.3), encoded by At5g53460. Imported from aragem model, gpr from Uniprot

MetaCyc:L-glutamate degradation I
- H2O, water + Glutamate + Nicotinamide adenine dinucleotide + 0.414779 prot_Q9LV03 -> Nicotinamide adenine dinucleotide - reduced + alpha-Ketoglutarate, 2-Oxoglutarate + H+, proton + Ammonia in the chloroplast. L-glutamate:NAD+ oxidoreductase (deaminating) (EC 1.4.1.14, 1.4.1.2, 1.4.1.3), encoded by At5g53460. Imported from aragem model, gpr from Uniprot
- Nicotinamide adenine dinucleotide - reduced + alpha-Ketoglutarate, 2-Oxoglutarate + H+, proton + Ammonia + 0.168154 prot_Q9LV03 -> H2O, water + Glutamate + Nicotinamide adenine dinucleotide in the chloroplast. L-glutamate:NAD+ oxidoreductase (deaminating) (reversible) (EC 1.4.1.14, 1.4.1.2, 1.4.1.3), encoded by At5g53460. Imported from aragem model, gpr from Uniprot

MetaCyc:S-methyl-5-thio-alpha-D-ribose 1-phosphate degradation I
- H2O, water + 2-Oxoglutaramate + 0.0577463 prot_Q8RUF8 -> alpha-Ketoglutarate, 2-Oxoglutarate + H+, proton + Ammonia in the chloroplast. 2-oxoglutaramate amidohydrolase (EC 3.5.1.111, 3.5.1.3), encoded by At5g12040. Imported from aragem model, gpr from Uniprot

MetaCyc:malate-oxaloacetate shuttle I
- Malate + Nicotinamide adenine dinucleotide + 0.00206286 prot_G00655 -> Nicotinamide adenine dinucleotide - reduced + Oxaloacetate + H+, proton in the chloroplast. (S)-malate:NAD+ oxidoreductase (EC 1.1.1.37), encoded by ATShahdara_3G43470.
- Nicotinamide adenine dinucleotide - reduced + Oxaloacetate + H+, proton + 0.0021426 prot_G00655 -> Malate + Nicotinamide adenine dinucleotide in the chloroplast. (S)-malate:NAD+ oxidoreductase (reversible) (EC 1.1.1.37), encoded by ATShahdara_3G43470.

MetaCyc:acetyl-CoA biosynthesis from citrate
- Adenosine 5-triphosphate + Citrate + Coenzyme A + 0.447731 prot_standard -> Adenosine 5-diphosphate + Orthophosphate + [FA0705] CoA 2:0 [Acetyl coenzyme A] + Oxaloacetate in the chloroplast. acetyl-CoA:oxaloacetate C-acetyltransferase [(pro-S)-carboxymethyl-forming, ADP-phosphorylating] (EC 2.3.3.8), no gene assigned. Imported from aragem model, gpr from Uniprot

MetaCyc:L-asparagine degradation I
- H2O, water + L-Asparagine + 0.447731 prot_standard -> Aspartate + Ammonia in the chloroplast. L-asparagine amidohydrolase (EC 3.5.1.1, 3.5.1.38, 3.5.5.4), no gene assigned. Evidence and GPR from Uniprot or BRENDA

MetaCyc:glutathione biosynthesis
- Adenosine 5-triphosphate + Glutamate + Cysteine + 2.04922 prot_G01207 -> Adenosine 5-diphosphate + Orthophosphate + gamma-L-Glutamyl-L-cysteine in the chloroplast. L-glutamate:L-cysteine gamma-ligase (ADP-forming) (EC 6.3.2.2), encoded by ATShahdara_4G30060.
- Adenosine 5-triphosphate + Glycine + gamma-L-Glutamyl-L-cysteine + 1.06773 prot_P46416 -> Adenosine 5-diphosphate + Orthophosphate + Glutathione + 2 H+, proton in the chloroplast. gamma-L-glutamyl-L-cysteine:glycine ligase (ADP-forming) (EC 6.3.2.3), encoded by At5g27380. Imported from aragem model, gpr from Uniprot

MetaCyc:UTP and CTP dephosphorylation I
- H2O, water + Cytidine 5-monophosphate + 0.447731 prot_standard -> Orthophosphate + Cytidine in the chloroplast. cytidine-5'-monophosphate phosphohydrolase (EC 3.1.3.5, 3.1.3.91), no gene assigned. Evidence and GPR from Uniprot or BRENDA
- H2O, water + Uridine 5-phosphate + 0.447731 prot_standard -> Orthophosphate + Uridine in the chloroplast. uridine 5'-monophosphate phosphohydrolase (EC 3.1.3.5), no gene assigned. Evidence and GPR from Uniprot or BRENDA

MetaCyc:sulfite oxidation IV (sulfite oxidase)
- H2O, water + O2, oxygen + Sulfite + 0.447731 prot_standard -> Hydrogen peroxide + Sulfate in the chloroplast. sulfite:oxygen oxidoreductase (EC 1.8.3.1), no gene assigned. Imported from aragem model, gpr from Uniprot

MetaCyc:putrescine biosynthesis III
- H2O, water + L-Arginine + 0.00931979 prot_Q9ZPF5 -> L-Ornithine + Urea in the chloroplast. L-arginine amidinohydrolase (EC 3.5.3.1), encoded by At4g08870. Imported from aragem model, gpr from Uniprot
- L-Ornithine + Urea + 0.00931979 prot_Q9ZPF5 -> H2O, water + L-Arginine in the chloroplast. L-arginine amidinohydrolase (reversible) (EC 3.5.3.1), encoded by At4g08870. Imported from aragem model, gpr from Uniprot

MetaCyc:putrescine biosynthesis II
- L-Arginine + 1.92361 prot_Q9SI64 -> Agmatine + CO2, carbon dioxide in the chloroplast. L-arginine carboxy-lyase (agmatine-forming) (EC 4.1.1.19), encoded by At2g16500. Imported from aragem model, gpr from Uniprot
- L-Arginine + 1.94997 prot_O23141 -> Agmatine + CO2, carbon dioxide in the chloroplast. L-arginine carboxy-lyase (agmatine-forming) (EC 4.1.1.19), encoded by At4g34710. Imported from aragem model, gpr from Uniprot

MetaCyc:L-asparagine biosynthesis I
- H2O, water + Adenosine 5-triphosphate + Aspartate + Glutamine + 0.447731 prot_standard -> Adenosine 5-monophosphate + Diphosphate, Pyrophosphate + Glutamate + H+, proton + L-Asparagine in the chloroplast. L-aspartate:L-glutamine amido-ligase (AMP-forming) (EC 6.3.5.4), no gene assigned.

MetaCyc:L-serine biosynthesis II
- Pyruvate + H+, proton + Serine + 0.447731 prot_standard -> L-Alanine + Hydroxypyruvate in the chloroplast. L-serine:pyruvate aminotransferase (EC 2.6.1.51), no gene assigned. Evidence and GPR from Uniprot or BRENDA
- L-Alanine + Hydroxypyruvate + 0.447731 prot_standard -> Pyruvate + H+, proton + Serine in the chloroplast. L-serine:pyruvate aminotransferase (reversible) (EC 2.6.1.51), no gene assigned. Evidence and GPR from Uniprot or BRENDA

MetaCyc:L-ornithine biosynthesis II
- alpha-Ketoglutarate, 2-Oxoglutarate + L-Ornithine + H+, proton + 0.447731 prot_standard -> Glutamate + L-glutamic in the chloroplast. L-ornithine:2-oxo-acid aminotransferase (EC 2.6.1.13), no gene assigned. Evidence and GPR from Uniprot or BRENDA
- Glutamate + L-glutamic + 0.447731 prot_standard -> alpha-Ketoglutarate, 2-Oxoglutarate + L-Ornithine + H+, proton in the chloroplast. L-ornithine:2-oxo-acid aminotransferase (reversible) (EC 2.6.1.13), no gene assigned. Evidence and GPR from Uniprot or BRENDA

MetaCyc:ethanol degradation II
- H2O, water + Acetaldehyde + Nicotinamide adenine dinucleotide + 0.0696447 prot_Q8W033 -> Acetate + Nicotinamide adenine dinucleotide - reduced + 2 H+, proton in the chloroplast. acetaldehyde:NAD+ oxidoreductase (EC 1.2.1.3, 1.2.1.5), encoded by At4g34240. Imported from aragem model, gpr from Uniprot

MetaCyc:4-aminobutanoate degradation IV
- H2O, water + Succinate semialdehyde + Nicotinamide adenine dinucleotide + 0.447731 prot_standard -> Nicotinamide adenine dinucleotide - reduced + Succinate + H+, proton in the chloroplast. succinate-semialdehyde:NAD+ oxidoreductase (EC 1.2.1.16, 1.2.1.24), no gene assigned. Evidence and GPR from Uniprot or BRENDA

Tyrosine metabolism
- H2O, water + Succinate semialdehyde + Nicotinamide adenine dinucleotide + 0.447731 prot_standard -> Nicotinamide adenine dinucleotide - reduced + Succinate + H+, proton in the chloroplast. succinate-semialdehyde:NAD+ oxidoreductase (EC 1.2.1.16, 1.2.1.24), no gene assigned. Evidence and GPR from Uniprot or BRENDA

MetaCyc:glycine biosynthesis
- L-Threonine + 0.447731 prot_standard -> Glycine + Acetaldehyde in the chloroplast. L-threonine acetaldehyde-lyase (glycine-forming) (EC 4.1.2.48, 4.1.2.5), no gene assigned. Evidence and GPR from Uniprot or BRENDA
- Glycine + Acetaldehyde + 0.447731 prot_standard -> L-Threonine in the chloroplast. L-threonine acetaldehyde-lyase (glycine-forming) (reversible) (EC 4.1.2.48, 4.1.2.5), no gene assigned. Evidence and GPR from Uniprot or BRENDA

MetaCyc:D-mannose degradation I
- 2 H+, proton + D-Mannose 6-phosphate + 0.447731 prot_standard -> D-Fructose 6-phosphate in the chloroplast. D-mannose-6-phosphate aldose-ketose-isomerase (EC 5.3.1.8), no gene assigned. Evidence and GPR from Uniprot or BRENDA
- D-Fructose 6-phosphate + 0.447731 prot_standard -> 2 H+, proton + D-Mannose 6-phosphate in the chloroplast. D-mannose-6-phosphate aldose-ketose-isomerase (reversible) (EC 5.3.1.8), no gene assigned. Evidence and GPR from Uniprot or BRENDA

MetaCyc:mannitol biosynthesis
- 2 H+, proton + D-Mannose 6-phosphate + 0.447731 prot_standard -> D-Fructose 6-phosphate in the chloroplast. D-mannose-6-phosphate aldose-ketose-isomerase (EC 5.3.1.8), no gene assigned. Evidence and GPR from Uniprot or BRENDA
- D-Fructose 6-phosphate + 0.447731 prot_standard -> 2 H+, proton + D-Mannose 6-phosphate in the chloroplast. D-mannose-6-phosphate aldose-ketose-isomerase (reversible) (EC 5.3.1.8), no gene assigned. Evidence and GPR from Uniprot or BRENDA

MetaCyc:mannitol degradation II
- 2 H+, proton + D-Mannose 6-phosphate + 0.447731 prot_standard -> D-Fructose 6-phosphate in the chloroplast. D-mannose-6-phosphate aldose-ketose-isomerase (EC 5.3.1.8), no gene assigned. Evidence and GPR from Uniprot or BRENDA
- D-Fructose 6-phosphate + 0.447731 prot_standard -> 2 H+, proton + D-Mannose 6-phosphate in the chloroplast. D-mannose-6-phosphate aldose-ketose-isomerase (reversible) (EC 5.3.1.8), no gene assigned. Evidence and GPR from Uniprot or BRENDA

MetaCyc:trehalose biosynthesis I
- UDP-Glucose + D-Glucose 6-phosphate + 0.447731 prot_standard -> Uridine diphosphate + H+, proton + alpha,alpha'-Trehalose 6-phosphate in the chloroplast. UDP-glucose:D-glucose-6-phosphate 1-alpha-D-glucosyltransferase (EC 2.4.1.15), no gene assigned. Evidence and GPR from Uniprot or BRENDA
- H2O, water + alpha,alpha'-Trehalose 6-phosphate + 0.447731 prot_standard -> Orthophosphate + 2 H+, proton + alpha,alpha-Trehalose in the chloroplast. trehalose-6-phosphate phosphohydrolase (EC 3.1.3.12), no gene assigned. Imported from aragem model, gpr from Uniprot